One subsystem of Mus musculus (SchroederLabWSU/ecMMU1868-TPS), a genome-scale metabolic model of Mus musculus: 44 reactions and 46 genes.

1. Acetyl CoA C acetyltransferase  mitochondrial, EC 2.3.1.9
   2 Acetyl Coenzyme A -> Acetoacetyl Coenzyme A + Coenzyme A  (mitochondrion)
   Genes: (Hadha and Hadhb) or Acat1

2. 3-Hydroxybutanoyl-CoA:NAD+ oxidoreductase, mitochondria, EC 1.1.1.35
   Acetoacetyl Coenzyme A + Proton + Nicotinamide Adenine Dinucleotide - Reduced <-> (S)-3-Hydroxybutanoyl Coenzyme A + Nicotinamide Adenine Dinucleotide  (mitochondrion)
   Genes: Hsd17b10 or Hadh or (Hadha and Hadhb)

3. 3-Hydroxybutanoyl-CoA hydro-lyase, mitochondria, EC 4.2.1.150, 4.2.1.17, 4.2.1.55
   (S)-3-Hydroxybutanoyl Coenzyme A <-> Crotonoyl Coenzyme A + Water  (mitochondrion)
   Genes: Auh or (Hadha and Hadhb) or Echs1

4. Aldehyde dehydrogenase  indole 3 acetaldehyde  NAD   mitochondrial, EC 1.2.1.3
   Water + Indol-3-Ylacetaldehyde + Nicotinamide Adenine Dinucleotide -> 2 Proton + Indole-3-Acetate + Nicotinamide Adenine Dinucleotide - Reduced  (mitochondrion)
   Genes: Aldh1b1 or Aldh4a1 or Aldh2

5. Glutaryl-CoA dehydrogenase (mitochondria), EC 1.3.8.6, 1.3.99.7
   Flavin Adenine Dinucleotide Oxidized + Glutaryl Coenzyme A + Proton -> Crotonoyl Coenzyme A + Carbon Dioxide + Flavin Adenine Dinucleotide Reduced  (mitochondrion)
   Genes: Gcdh

6. (S)-3-Hydroxybutanoyl-CoA:NAD oxidoreductase, EC 1.1.1.35
   Acetoacetyl Coenzyme A + Proton + Nicotinamide Adenine Dinucleotide - Reduced <-> (S)-3-Hydroxybutanoyl Coenzyme A + Nicotinamide Adenine Dinucleotide  (peroxisome)
   Genes: Ehhadh or Hsd17b4

7. (S)-3-Hydroxybutanoyl-CoA hydro-lyase, EC 4.2.1.150, 4.2.1.17, 4.2.1.55
   (S)-3-Hydroxybutanoyl Coenzyme A <-> Crotonoyl Coenzyme A + Water  (peroxisome)
   Genes: Ech1 or Ehhadh

8. L-Tryptophan decarboxy-lyase, EC 4.1.1.28
   Proton + L-Tryptophan -> Carbon Dioxide + Tryptamine  (cytoplasm)
   Genes: Ddc

9. Tryptamine:oxygen oxidoreductase(deaminating)(flavin-containing), EC 1.4.3.21, 1.4.3.22, 1.4.3.4, 1.4.3.5, 1.4.3.6, 1.5.3.17
   Water + Oxygen + Tryptamine -> Hydrogen Peroxide + Indol-3-Ylacetaldehyde + Ammonium  (cytoplasm)
   Genes: Maob or Aoc1 or Maoa or Aoc2

10. Aldehyde dehydrogenase (indole-3-acetaldehyde, NAD), EC 1.2.1.3
   Water + Indol-3-Ylacetaldehyde + Nicotinamide Adenine Dinucleotide -> 2 Proton + Indole-3-Acetate + Nicotinamide Adenine Dinucleotide - Reduced  (cytoplasm)
   Genes: Aldh1a1 or Aldh1a2 or Aldh7a1 or Aldh9a1 or Aldh3a2

11. L-Tryptophan,tetrahydrobiopterin:oxygen oxidoreductase (5-hydroxylating)
   Oxygen + 5,6,7,8-Tetrahydrobiopterin + L-Tryptophan -> 5-Hydroxy-L-Tryptophan + 4A-Hydroxytetrahydrobiopterin  (cytoplasm)
   Genes: Tph1 or Tph2

12. 5-Hydroxy-L-tryptophan decarboxy-lyase, EC 4.1.1.28
   5-Hydroxy-L-Tryptophan + Proton -> Carbon Dioxide + Serotonin  (cytoplasm)
   Genes: Ddc

13. 5-Hydroxytryptamine:oxygen oxidoreductase(deaminating)(flavin-containing), EC 1.4.3.21, 1.4.3.22, 1.4.3.4
   Water + Oxygen + Serotonin -> (5-Hydroxyindol-3-Yl)Acetaldehyde + Hydrogen Peroxide + Ammonium  (cytoplasm)
   Genes: Maoa or Maob

14. 5-Hydroxyindoleacetaldehyde:oxygen oxidoreductase, EC 1.2.3.1
   (5-Hydroxyindol-3-Yl)Acetaldehyde + Water + Oxygen -> 5-Hydroxyindoleacetate + Hydrogen Peroxide + Proton  (cytoplasm)
   Genes: Aox1

15. 5-Hydroxyindoleacetaldehyde:NAD+ oxidoreductase, EC 1.2.1.3
   (5-Hydroxyindol-3-Yl)Acetaldehyde + Water + Nicotinamide Adenine Dinucleotide <-> 5-Hydroxyindoleacetate + 2 Proton + Nicotinamide Adenine Dinucleotide - Reduced  (cytoplasm)
   Genes: Aldh3a2 or Aldh2 or Aldh1b1 or Aldh9a1 or Aldh7a1

16. Alcohol Dehydrogenase
   5-Hydroxytryptophol + Nicotinamide Adenine Dinucleotide Phosphate <-> (5-Hydroxyindol-3-Yl)Acetaldehyde + Proton + Nicotinamide Adenine Dinucleotide Phosphate - Reduced  (cytoplasm)

17. Acetyl-CoA:aralkylamine N-acetyltransferase, EC 2.3.1.87
   Acetyl Coenzyme A + Serotonin -> N-Acetylserotonin + Coenzyme A + Proton  (cytoplasm)
   Genes: Aanat

18. S-Adenosyl-L-homocysteine:N-acetylserotonin O-methyltransferase, EC 2.1.1.4
   N-Acetylserotonin + S-Adenosyl-L-Methionine -> S-Adenosyl-L-Homocysteine + Proton + Melatonin  (cytoplasm)
   Genes: Asmt

19. Melatonin:oxygen 2,3-dioxygenase (indole-decyclizing), EC 1.13.11.52
   Melatonin + Oxygen -> Formyl-N-Acetyl-5-Methoxykynurenamine  (cytoplasm)
   Genes: Ido1

20. Melatonin:NADP oxidoreductase, EC 1.14.14.1
   Proton + Melatonin + Nicotinamide Adenine Dinucleotide Phosphate - Reduced + Oxygen -> 6-Hydroxymelatonin + Water + Nicotinamide Adenine Dinucleotide Phosphate  (cytoplasm)
   Genes: Cyp2c29 or Cyp1a1 or Cyp1b1 or Cyp1a2

21. RE2439
   4 Proton + 3 Melatonin + 4 Superoxide -> 3 Formyl-N-Acetyl-5-Methoxykynurenamine + 2 Water  (cytoplasm)

22. L Tryptophanoxygen 2 3 oxidoreductase  decyclizing, EC 1.13.11.11, 1.13.11.52
   Oxygen + L-Tryptophan -> N-Formyl-L-Kynurenine  (cytoplasm)
   Genes: Tdo2 or Ido2 or Ido1

23. N Formyl L kynurenine amidohydrolase, EC 3.5.1.9
   N-Formyl-L-Kynurenine + Water -> L-Kynurenine + Formate + Proton  (cytoplasm)
   Genes: Afmid

24. Kynureninase, EC 3.7.1.3
   L-Kynurenine + Water -> L-Alanine + Anthranilate + Proton  (cytoplasm)
   Genes: Kynu

25. N-Formylanthranilate amidohydrolase Tryptophan metabolism EC:3.5.1.9
   Water + N-Formylanthranilate <-> Anthranilate + Formate + Proton  (cytoplasm)
   Genes: Afmid

26. Kynurenine 3 monooxygenase, EC 1.14.13.9
   L-Kynurenine + Proton + Nicotinamide Adenine Dinucleotide Phosphate - Reduced + Oxygen -> Water + 3-Hydroxy-L-Kynurenine + Nicotinamide Adenine Dinucleotide Phosphate  (cytoplasm)
   Genes: Kmo

27. 3-Hydroxy-L-kynurenine:2-oxoglutarate aminotransferase, EC 2.6.1.7
   2-Oxoglutarate + 3-Hydroxy-L-Kynurenine -> 4-(2-Amino-3-Hydroxyphenyl)-2,4-Dioxobutanoate + L-Glutamate  (cytoplasm)
   Genes: Aadat or Kyat1

28. Spontaneous reaction
   4-(2-Amino-3-Hydroxyphenyl)-2,4-Dioxobutanoate <-> Xanthurenic Acid + Water  (cytoplasm)

29. Kynurenine-Oxoglutarate Transaminase
   2-Oxoglutarate + 3-Hydroxy-L-Kynurenine <-> Xanthurenic Acid + L-Glutamate + Water  (cytoplasm)
   Genes: Kyat1

30. Kynurenine-Oxoglutarate Transaminase
   L-Kynurenine + 2-Oxoglutarate <-> L-Glutamate + Water + Kynurenic Acid  (cytoplasm)
   Genes: Kyat1

31. 3 Hydroxy L kynurenine hydrolase, EC 3.7.1.3
   Water + 3-Hydroxy-L-Kynurenine -> 3-Hydroxyanthranilate + L-Alanine  (cytoplasm)
   Genes: Kynu

32. 3 hydroxyanthranilate 3 4 dioxygenase, EC 1.13.11.6
   3-Hydroxyanthranilate + Oxygen -> Cis,Cis-2-Amino-3-(3-Oxoprop-1-Enyl)But-2-Enedioate + Proton  (cytoplasm)
   Genes: Haao

33. Picolinic acid decarboxylase, EC 4.1.1.45
   Cis,Cis-2-Amino-3-(3-Oxoprop-1-Enyl)But-2-Enedioate + Proton -> 2-Aminomuconate 6-Semialdehyde + Carbon Dioxide  (cytoplasm)
   Genes: Acmsd

34. Aminomuconate-semialdehyde dehydrogenase, EC 1.2.1.32
   2-Aminomuconate 6-Semialdehyde + Water + Nicotinamide Adenine Dinucleotide <-> 2-Aminomuconate + 2 Proton + Nicotinamide Adenine Dinucleotide - Reduced  (cytoplasm)

35. 2-aminomuconate reductase, EC 1.5.1.-
   2-Aminomuconate + Water + Proton + Nicotinamide Adenine Dinucleotide Phosphate - Reduced -> 2-Oxoadipate + Nicotinamide Adenine Dinucleotide Phosphate + Ammonium  (cytoplasm)

36. 2-oxoadipate shuttle (cytosol/mitochondria)
   2-Oxoadipate [cytoplasm] + 2-Oxoglutarate [mitochondrion] <-> 2-Oxoadipate [mitochondrion] + 2-Oxoglutarate [cytoplasm]
   Genes: Slc25a21

37. L-Kynurenine:2-oxoglutarate aminotransferase, EC 2.6.1.7
   L-Kynurenine + 2-Oxoglutarate -> 4-(2-Aminophenyl)-2,4-Dioxobutanoate + L-Glutamate  (cytoplasm)
   Genes: Aadat or Kyat1

38. 4-(2-Aminophenyl)-2,4-dioxobutanoate dehydratase
   4-(2-Aminophenyl)-2,4-Dioxobutanoate -> Water + Kynurenic Acid  (cytoplasm)

39. RE0549
   2-Aminomuconate 6-Semialdehyde <-> Picolinic Acid + Water + Proton  (cytoplasm)

40. Quinolinate Synthase  Eukaryotic
   Cis,Cis-2-Amino-3-(3-Oxoprop-1-Enyl)But-2-Enedioate -> Water + Proton + Quinolinic Acid  (cytoplasm)

41. L-Formylkynurenine hydrolase, EC 3.7.1.3
   N-Formyl-L-Kynurenine + Water -> L-Alanine + Proton + N-Formylanthranilate  (cytoplasm)
   Genes: Kynu

42. Glutaryl Coenzyme A: (Acceptor) 2, 3-Oxidoreductase (Decarboxylating)
   Glutaryl Coenzyme A + Proton + Ubiquinone-10 -> Crotonoyl Coenzyme A + Carbon Dioxide + Ubiquinol-10  (mitochondrion)
   Genes: Gcdh

43. Catechol O-Methyltransferase
   5-Hydroxytryptophol + S-Adenosyl-L-Methionine -> 5-Methoxytryptophol + S-Adenosyl-L-Homocysteine + Proton  (cytoplasm)

44. Acetyl-CoA C-acetyltransferase, EC 2.3.1.9
   2 Acetyl Coenzyme A <-> Acetoacetyl Coenzyme A + Coenzyme A  (cytoplasm)
   Genes: Acat3 or Acat2

Subsystem: Tryptophan metabolism